AGORA2 Pseudomonas aeruginosa LCT PA102: Citric acid cycle
Organism: Pseudomonas aeruginosa LCT PA102
25 reactions and 32 genes.
Reactions are grouped by the subsystem they have in other AGORA2 strains.

1. succinate dehyrdogenase, EC 1.3.99.1
   FADH2 + Ubiquinone-8 ⇌ FAD + Ubiquinol-8  (cytoplasm)
   Genes: (W7O_RS0104005 and (WP_003087407.1 or W7O_RS0104010)) or W7O_RS0104020 or W7O_RS0104015

2. 3-Carboxy-1-hydroxypropyl-ThPP:lipoamide, EC 1.2.4.2
   3-Carboxy-1-hydroxypropyl-ThPP + lipoamide ⇌ S-Succinyldihydrolipoamide + Thiamine diphosphate  (cytoplasm)
   Genes: 1168061.3.771_13.peg or 1168061.3.772_12.peg or 1168061.3.773_11.peg

3. 2-oxoglutarate dehydrogenase, EC 1.2.4.2
   2-Oxoglutarate + H+ + Thiamine diphosphate → 3-Carboxy-1-hydroxypropyl-ThPP + CO2  (cytoplasm)
   Genes: 1168061.3.771_13.peg or 1168061.3.772_12.peg or 1168061.3.773_11.peg

4. aconitase (half-reaction A, Citrate hydro-lyase), EC 4.2.1.3
   Citrate ⇌ cis-Aconitate + H2O  (cytoplasm)
   Genes: W7O_RS0102965 or ((W7O_RS0104345 or WP_003105996.1) and (W7O_RS0104345 or W7O_RS0102965))

5. aconitase (half-reaction B, Isocitrate hydro-lyase), EC 4.2.1.3
   cis-Aconitate + H2O ⇌ Isocitrate  (cytoplasm)
   Genes: W7O_RS0102965 or ((W7O_RS0102965 or W7O_RS0104345) and (WP_003105996.1 or W7O_RS0104345))

6. Isocitrate Dehydrogenase (NADP), EC 1.1.1.42
   Isocitrate + NADP+ → 2-Oxoglutarate + CO2 + NADPH  (cytoplasm)
   Genes: 1168061.3.5652_10.peg or 1168061.3.5652_10.peg or 1168061.3.5653_7.peg

7. Isocitrate lyase, EC 4.1.3.1
   Isocitrate → glyoxylate + Succinate  (cytoplasm)
   Genes: 1168061.3.5642_41.peg

8. succinate dehydrogenase
   FAD + Succinate → FADH2 + Fumarate  (cytoplasm)

9. fumarate reductase, EC 1.3.99.1
   2-Demethylmenaquinol 8 + Fumarate → 2-Demethylmenaquinone 8 + Succinate  (cytoplasm)
   Genes: W7O_RS0104010 or WP_003087407.1 or unknown genes and W7O_RS0104020 and unknown gene and W7O_RS0104015 and unknown gene) or ((W7O_RS0104010 or WP_003087407.1) and W7O_RS0104005)

10. succinate dehydrogenase (irreversible), EC 1.3.5.2
   Ubiquinone-8 + Succinate → Fumarate + Ubiquinol-8  (cytoplasm)
   Genes: 1168061.3.776_33.peg or 1168061.3.777_29.peg

11. fumarate reductase, EC 1.3.99.1
   Fumarate + Ubiquinol-8 → Ubiquinone-8 + Succinate  (cytoplasm)

12. succinate dehydrogenase (irreversible) (menaquinone8)
   Menaquinone 8 + Succinate → Fumarate + Menaquinol 8  (cytoplasm)
   Genes: 1168061.3.776_33.peg or 1168061.3.777_29.peg

13. Fumarase, EC 4.2.1.2
   Fumarate + H2O ⇌ L-malate  (cytoplasm)
   Genes: 1168061.3.1569_36.peg or 1168061.3.1956_34.peg or 1168061.3.2096_36.peg

14. (S)-Malate:FAD oxidoreductase, irreversible
   FAD + L-malate → FADH2 + Oxaloacetate  (cytoplasm)
   Genes: WP_003102300.1 or W7O_RS0111640 or W7O_RS0124255 or WP_003141615.1

15. citrate synthase, EC 2.3.3.1, 2.3.3.16, 2.3.3.3
   Acetyl-CoA + H2O + Oxaloacetate → Citrate + CoA + H+  (cytoplasm)

16. Citrate Lyase, EC 4.1.3.6
   Citrate → Acetate + Oxaloacetate  (cytoplasm)

17. Malate Dehydrogenase, EC 1.1.1.299, 1.1.1.37
   L-malate + NAD+ ⇌ H+ + NADH + Oxaloacetate  (cytoplasm)

18. ITP oxaloacetate carboxy lyase adding ITP phosphoenolpyruvate forming, irreversible
   ITP(3-) + Oxaloacetate → CO2 + IDP(3-) + Phosphoenolpyruvate  (cytoplasm)
   Genes: WP_003114358.1 or W7O_RS0115315

19. phosphoenolpyruvate carboxykinase, EC 4.1.1.49
   ATP + Oxaloacetate ⇌ ADP + CO2 + Phosphoenolpyruvate  (cytoplasm)

20. Oxaloacetate synthase, reversible, EC 2.3.3.1, 2.3.3.3, 4.1.3.7
   Citrate + CoA + H+ ⇌ Acetyl-CoA + H2O + Oxaloacetate  (cytoplasm)
   Genes: 1168061.3.778.peg

21. Malate dehydrogenase (ubiquinone 8 as acceptor), EC 1.1.5.4
   L-malate + Ubiquinone-8 → Oxaloacetate + Ubiquinol-8  (cytoplasm)
   Genes: 1168061.3.2281_40.peg or 1168061.3.4789_40.peg

22. Malate dehydrogenase (menaquinone 8 as acceptor), EC 1.1.5.4
   L-malate + Menaquinone 8 → Menaquinol 8 + Oxaloacetate  (cytoplasm)
   Genes: 1168061.3.2281_40.peg or 1168061.3.4789_40.peg

23. malic enzyme (NAD), EC 1.1.1.38
   L-malate + NAD+ → CO2 + NADH + Pyruvate  (cytoplasm)
   Genes: W7O_RS0124160 or WP_003103761.1

24. succinyl-CoA synthetase (ADP-forming), EC 6.2.1.5
   ATP + CoA + Succinate ⇌ ADP + phosphate + Succinyl-CoA  (cytoplasm)
   Genes: 1168061.3.769_20.peg or 1168061.3.770_21.peg

25. succinyl-CoA:enzyme N6-(dihydrolipoyl)lysine S-succinyltransferase, irreversible
   dihydrolipoamide + Succinyl-CoA → S-Succinyldihydrolipoamide + CoA  (cytoplasm)
   Genes: 1168061.3.771_13.peg or 1168061.3.772_12.peg or 1168061.3.773_11.peg